Lipopolysaccharide biosynthesis in Yersinia pestis KIM10+
Subsystem of Path2Models BMID000000141802, a genome-scale metabolic model of Yersinia pestis KIM10+. It holds 19 reactions and 15 genes.
The model assigns no subsystems; reactions are grouped by the KEGG pathway of their KEGG reaction, so a group may be only a fragment of its pathway. Arrows are two-way because the pipeline did not curate directions.

1. D-glycero-beta-D-manno-heptose-7-phosphate aldose-ketose-isomerase (MNXR4759_i), EC 5.3.1.28
   sedoheptulose 7-phosphate(2-) <=> D-glycero-beta-D-manno-heptose 7-phosphate  (intracellular)
   Genes: y0947

2. ATP:D-glycero-beta-D-manno-heptose 7-phosphate 1-phosphotransferase (MNXR2785_i), EC 2.7.1.167
   H(+) + D-glycero-beta-D-manno-heptose 1,7-bisphosphate + ADP <=> D-glycero-beta-D-manno-heptose 7-phosphate + ATP  (intracellular)
   Genes: y3524

3. D-glycero-beta-D-manno-heptose 1,7-bisphosphate 7-phosphohydrolase (MNXR2786_i), EC 3.1.3.82
   D-glycero-beta-D-manno-heptose 1,7-bisphosphate + H2O <=> D-glycero-beta-D-manno-heptose 1-phosphate + phosphate  (intracellular)
   Genes: y3103

4. ATP:D-glycero-beta-D-manno-heptose 1-phosphate adenylyltransferase (MNXR55602_i), EC 2.7.7.70
   H(+) + D-glycero-beta-D-manno-heptose 1-phosphate + ATP <=> diphosphate(3-) + ADP-D-glycero-D-manno-heptose(2-)  (intracellular)
   Genes: y3524

5. ADP-D-glycero-D-manno-heptose 6-epimerase (MNXR55011_i), EC 5.1.3.20
   ADP-D-glycero-D-manno-heptose(2-) <=> ADP-L-glycero-beta-D-manno-heptose  (intracellular)
   Genes: y0083

6. CTP:3-deoxy-D-manno-octulosonate cytidylyltransferase (MNXR3174_i), EC 2.7.7.38
   H(+) + diphosphate(3-) + CMP-3-deoxy-D-manno-octulosonate <=> CTP(3-) + 3-deoxy-D-manno-octulosonate  (intracellular)
   Genes: y2772

7. 3-Deoxy-D-manno-octulosonate-8-phosphate 8-phosphohydrolase (MNXR3175_i), EC 3.1.3.45
   phosphate + 3-deoxy-D-manno-octulosonate <=> 8-phosphonato-3-deoxy-D-manno-oct-2-ulosonate(3-) + H2O  (intracellular)
   Genes: y0150

8. phosphoenolpyruvate:D-arabinose-5-phosphate C-(1-carboxyvinyl)transferase (phosphate-hydrolysing, 2-carboxy-2-oxoethyl-forming) (MNXR3176_i), EC 2.5.1.55, 4.1.2.16
   D-arabinose 5-phosphate + H2O + phosphoenolpyruvate <=> 8-phosphonato-3-deoxy-D-manno-oct-2-ulosonate(3-) + phosphate  (intracellular)
   Genes: y2286

9. R05075 (MNXR26675_i), EC 2.3.1.-
   holo-[acyl-carrier protein] + Kdo2-lipid A(6-) <=> (KDO)2-(lauroyl)-lipid IVA + myristoyl-[acyl-carrier protein]  (intracellular)
   Genes: y2247

10. CMP-3-deoxy-D-manno-oct-2-ulosonate:(KDO)-lipid IVA 3-deoxy-D-manno-oct-2-ulosonate transferase (MNXR3620_i), EC 2.4.99.13
   H(+) + CMP + (KDO)2-lipid IVA <=> (KDO)-lipid IVA + CMP-3-deoxy-D-manno-octulosonate  (intracellular)
   Genes: y0086

11. CMP-3-deoxy-D-manno-oct-2-ulosonate:lipid IVA 3-deoxy-D-manno-oct-2-ulosonate transferase (MNXR3619_i), EC 2.4.99.12
   H(+) + (KDO)-lipid IVA + CMP <=> lipid IVA(4-) + CMP-3-deoxy-D-manno-octulosonate  (intracellular)
   Genes: y0086

12. ATP:2,3,2',3'-tetrakis(3-hydroxytetradecanoyl)-D-glucosaminyl-beta-D-1,6-glucosaminyl-alpha-phosphate 4-O'-phosphotransferase (MNXR5010_i), EC 2.7.1.130
   H(+) + lipid IVA(4-) + ADP <=> lipid A disaccharide + ATP  (intracellular)
   Genes: y2776

13. UDP-2,3-bis(3-hydroxytetradecanoyl)glucosamine:2,3-bis-(3-hydroxytetradecanoyl)-alpha-D-glucosaminyl-1-phosphate 2,3-bis(3-hydroxytetradecanoyl)-glucosaminyltransferase (MNXR55674_i), EC 2.4.1.182
   H(+) + lipid A disaccharide + UDP <=> UDP-2,3-bis(3-hydroxytetradecanoyl)-D-glucosamine(2-) + lipid X(2-)  (intracellular)
   Genes: y3122

14. UDP-2,3-bis[(3R)-3-hydroxymyristoyl]-alpha-D-glucosamine 2,3-bis[(3R)-3-hydroxymyristoyl]-beta-D-glucosaminyl 1-phosphate phosphohydrolase (MNXR5314_i), EC 3.6.1.54
   2 H(+) + lipid X(2-) + UMP(2-) <=> UDP-2,3-bis(3-hydroxytetradecanoyl)-D-glucosamine(2-) + H2O  (intracellular)
   Genes: y1105

15. (3R)-3-hydroxymyristoyl-[acyl-carrier protein]:UDP-3-O-[(3R)-3-hydroxymyristoyl]-alpha-D-glucosamine N-acetyltransferase (MNXR36061_i), EC 2.3.1.191
   UDP-2,3-bis(3-hydroxytetradecanoyl)-D-glucosamine(2-) + holo-[acyl-carrier protein] <=> (3R)-3-Hydroxytetradecanoyl-[acyl-carrier protein] + UDP-3-O-[(3R)-3-hydroxytetradecanoyl]-D-glucosamine(1-)  (intracellular)
   Genes: y3125

16. (R)-3-Hydroxytetradecanoly-[acyl-carrier-protein]:UDP-N-acetyl-glucosamine 3-O-(3-hydroxytetradecanoyl)transferase (MNXR36064_i), EC 2.3.1.129
   UDP-3-O-[(3R)-3-hydroxytetradecanoyl]-N-acetyl-alpha-D-glucosamine + holo-[acyl-carrier protein] <=> (3R)-3-Hydroxytetradecanoyl-[acyl-carrier protein] + UDP-N-acetyl-alpha-D-glucosamine(2-)  (intracellular)
   Genes: y3123

17. UDP-3-O-[(3R)-3-hydroxymyristoyl]-N-acetylglucosamine amidohydrolase (MNXR56025_i), EC 3.5.1.108
   H2O + UDP-3-O-[(3R)-3-hydroxytetradecanoyl]-N-acetyl-alpha-D-glucosamine <=> UDP-3-O-[(3R)-3-hydroxytetradecanoyl]-D-glucosamine(1-) + acetate  (intracellular)
   Genes: y3620

18. D-glycero-alpha-D-manno-heptose 1,7-bisphosphate 7-phosphohydrolase (MNXR9056_i), EC 3.1.3.83
   H2O + D-glycero-alpha-D-manno-heptose 1,7-bisphosphate <=> D-glycero-alpha-D-manno-heptose 1-phosphate + phosphate  (intracellular)
   Genes: y3103

19. D-glycero-alpha-D-manno-heptose 7-phosphate aldose-ketose-isomerase (MNXR19003_i), EC 5.3.1.28
   sedoheptulose 7-phosphate(2-) <=> D-glycero-alpha-D-manno-heptose 7-phosphate  (intracellular)
   Genes: y0947

Genes: y2772, y0150, y2776, y3122, y0947, y3103, y3524, y2247, y0086, y0083, y1105, y2286, y3125, y3620, y3123